Cardiolipin Biosynthesis CL(i-13:0/a-21:0/a-15:0/a-13:0) (SMP0056271, PW057189)

Organism: Homo sapiens
Category: Disease

Summary:
Cardiolipin (CL) is an important component of the inner mitochondrial membrane where it constitutes about 20% of the total lipid composition. It is essential for the optimal function of numerous enzymes that are involved in mitochondrial energy metabolism. (Wikipedia) Cardiolipin biosynthesis occurs mainly in the mitochondria, but there also exists an alternative synthesis route for CDP-diacylglycerol that takes place in the endoplasmic reticulum. This second route may supplement this pathway. All membrane-localized enzymes are coloured dark green in the image. First, dihydroxyacetone phosphate (or glycerone phosphate) from glycolysis is used by the cytosolic enzyme glycerol-3-phosphate dehydrogenase [NAD(+)] to synthesize sn-glycerol 3-phosphate. Second, the mitochondrial outer membrane enzyme glycerol-3-phosphate acyltransferase esterifies an acyl-group to the sn-1 position of sn-glycerol 3-phosphate to form 1-acyl-sn-glycerol 3-phosphate (lysophosphatidic acid or LPA). Third, the enzyme 1-acyl-sn-glycerol-3-phosphate acyltransferase converts LPA into phosphatidic acid (PA or 1,2-diacyl-sn-glycerol 3-phosphate) by esterifying an acyl-group to the sn-2 position of the glycerol backbone. PA is then transferred to the inner mitochondrial membrane to continue cardiolipin synthesis. Fourth, magnesium-dependent phosphatidate cytidylyltransferase catalyzes the conversion of PA into CDP-diacylglycerol. Fifth, CDP-diacylglycerol--glycerol-3-phosphate 3-phosphatidyltransferase synthesizes phosphatidylglycerophosphate (PGP). Sixth, phosphatidylglycerophosphatase and protein-tyrosine phosphatase dephosphorylates PGP to form phosphatidylglycerol (PG). Last, cardiolipin synthase catalyzes the synthesis of cardiolipin by transferring a phosphatidyl group from a second CDP-diacylglycerol to PG. It requires a divalent metal cation cofactor. Newly synthesized cardiolipins undergo remodeling, a process carried out by the enzyme tafazzin. A mutated tafazzin gene disrupts this post-synthetic remodeling and causes Barth syndrome (BTHS), an X-linked human disease (PMID: 16973164). BTHS patients seem to lack acyl specificity and consequently, many potential cardiolipin species can exist (PMID: 16226238).

Proteins:
Phosphatidate cytidylyltransferase 2 (CDS2, O95674); Cardiolipin synthase (CRLS1, Q9UJA2); CDP-diacylglycerol--glycerol-3-phosphate 3-phosphatidyltransferase, mitochondrial (PGS1, Q32NB8); Glycerol-3-phosphate acyltransferase 1, mitochondrial (GPAM, Q9HCL2); Glycerol-3-phosphate dehydrogenase [NAD(+)], cytoplasmic (GPD1, P21695); Phosphatidylglycerophosphatase and protein-tyrosine phosphatase 1 (PTPMT1, Q8WUK0); 1-acyl-sn-glycerol-3-phosphate acyltransferase epsilon (AGPAT5, Q9NUQ2)

Metabolites:
Anteisoheneicosanoyl-CoA; CDP-DG(a-15:0/a-13:0); CDP-DG(i-13:0/a-21:0); CL(i-13:0/a-21:0/a-15:0/a-13:0); Coenzyme A; Cytidine monophosphate; Cytidine triphosphate; Dihydroxyacetone phosphate; Glycerol 3-phosphate; Hydrogen Ion; Isotridecanoyl-CoA; LPA(i-13:0/0:0); NAD; NADH; PA(i-13:0/a-21:0); PG(i-13:0/a-21:0); PGP(i-13:0/a-21:0); Phosphate; Pyrophosphate; Water

Steps:
1. NADH + Dihydroxyacetone phosphate + Hydrogen Ion => NAD + Glycerol 3-phosphate; enzyme: Glycerol-3-phosphate dehydrogenase [NAD(+)], cytoplasmic (GPD1)
2. Isotridecanoyl-CoA + Glycerol 3-phosphate => Coenzyme A + LPA(i-13:0/0:0); enzyme: Glycerol-3-phosphate acyltransferase 1, mitochondrial (GPAM)
3. LPA(i-13:0/0:0) + Anteisoheneicosanoyl-CoA => Coenzyme A + PA(i-13:0/a-21:0); enzyme: 1-acyl-sn-glycerol-3-phosphate acyltransferase epsilon (AGPAT5)
4. Cytidine triphosphate + PA(i-13:0/a-21:0) => Pyrophosphate + CDP-DG(i-13:0/a-21:0); enzyme: Phosphatidate cytidylyltransferase 2 (CDS2); EC 2.7.7.41
5. CDP-DG(i-13:0/a-21:0) + Glycerol 3-phosphate => Cytidine monophosphate + PGP(i-13:0/a-21:0); enzyme: CDP-diacylglycerol--glycerol-3-phosphate 3-phosphatidyltransferase, mitochondrial (PGS1); EC 2.7.8.5
6. PGP(i-13:0/a-21:0) + Water => PG(i-13:0/a-21:0) + Phosphate; enzyme: Phosphatidylglycerophosphatase and protein-tyrosine phosphatase 1 (PTPMT1)
7. CDP-DG(a-15:0/a-13:0) + PG(i-13:0/a-21:0) => Cytidine monophosphate + CL(i-13:0/a-21:0/a-15:0/a-13:0); enzyme: Cardiolipin synthase (CRLS1)

Linked pathways:
Glycolysis via Dihydroxyacetone phosphate

References:
PMID 16678169, PMID 21173190, PMID 22409430, PMID 18238778, PMID 16460752, PMID 24549054, PMID 7772607, PMID 14702039, PMID 17974005